Path2Models BMID000000140903: Starch and sucrose metabolism
Organism: Desulfotomaculum ruminis (strain ATCC 23193 / DSM 2154 / NCIB 8452 / DL)
13 reactions and 18 genes.
The model assigns no subsystems; reactions are grouped by the KEGG pathway of their KEGG reaction, so a group may be only a fragment of its pathway. Arrows are two-way because the pipeline did not curate directions.

- beta-D-fructofuranose 6-phosphate(2-) ⇌ alpha-D-glucose 6-phosphate(2-) in the intracellular. alpha-D-Glucose 6-phosphate ketol-isomerase (EC 5.3.1.9), encoded by Desru_0728. KEGG R02740.
- H(+) + alpha-D-glucose 6-phosphate(2-) + ADP ⇌ ATP + alpha-D-glucose in the intracellular. ATP:alpha-D-glucose 6-phosphotransferase (EC 2.7.1.1, 2.7.1.2), encoded by Desru_0609 or MetaCyc_GCNL_812_MONOMER. KEGG R01786.
- maltose + H2O ⇌ 2 alpha-D-glucose in the intracellular. maltose glucohydrolase (EC 3.2.1.20), encoded by Desru_2583. KEGG R00028, R06084.
- H2O + alpha-D-glucose 6-phosphate(2-) ⇌ phosphate + alpha-D-glucose in the intracellular. alpha-D-Glucose 6-phosphate phosphohydrolase (EC 3.1.3.9), encoded by Desru_0609. KEGG R01788.
- alpha-D-glucose 6-phosphate(2-) ⇌ alpha-D-glucose 1-phosphate(2-) in the intracellular. alpha-D-Glucose 1-phosphate 1,6-phosphomutase (EC 5.4.2.10, 5.4.2.2, 5.4.2.5, 5.4.2.6, 5.4.2.8), encoded by MetaCyc_GCNL_3904_MONOMER. KEGG R00959.
- H(+) + diphosphate(3-) + UDP-D-glucose(2-) ⇌ H(+) + UTP (3-) + alpha-D-glucose 1-phosphate(2-) in the intracellular. UTP:alpha-D-glucose-1-phosphate uridylyltransferase (EC 2.7.7.9), encoded by Desru_3647 or MetaCyc_GCNL_3907_MONOMER. KEGG R00289.
- H(+) + diphosphate(3-) + CDP-D-glucose(2-) ⇌ H(+) + CTP(3-) + alpha-D-glucose 1-phosphate(2-) in the intracellular. CTP:alpha-D-glucose-1-phosphate cytidylyltransferase (EC 2.7.7.33), encoded by Desru_1967 or MetaCyc_GCNL_2198_MONOMER. KEGG R00956.
- H(+) + ATP + alpha-D-glucose 1-phosphate(2-) ⇌ diphosphate(3-) + ADP-D-glucose in the intracellular. ATP:alpha-D-glucose-1-phosphate adenylyltransferase (EC 2.7.7.27), encoded by Desru_2586 or Desru_2587 or MetaCyc_GCNL_2826_MONOMER or MetaCyc_GCNL_2825_MONOMER. KEGG R00948.
- linear maltodextrin + ADP ⇌ ADP-D-glucose + linear maltodextrin in the intracellular. ADP-glucose:1,4-alpha-D-glucan 4-alpha-D-glucosyltransferase (EC 2.4.1.21), encoded by Desru_2585. KEGG R02421, R06049.
- linear maltodextrin ⇌ starch in the intracellular. 1,4-alpha-D-Glucan:1,4-alpha-D-glucan 6-alpha-D-(1,4-alpha-D-glucano)-transferase (EC 2.4.1.18), encoded by Desru_2588. KEGG R02110, R06186.
- linear maltodextrin + alpha-D-glucose 1-phosphate(2-) ⇌ starch + phosphate in the intracellular. 1,4-alpha-D-Glucan:orthophosphate alpha-D-glucosyltransferase (EC 2.4.1.1), encoded by Desru_2651 or Desru_3469. KEGG R02111, R06185.
- maltose ⇌ D-glucopyranose + linear maltodextrin in the intracellular. 1,4-alpha-D-Glucan:1,4-alpha-D-glucan 4-alpha-D-glycosyltransferase (EC 2.4.1.25), encoded by Desru_2583. KEGG R05196, R06069.
- H(+) + ADP + beta-D-fructofuranose 6-phosphate(2-) ⇌ beta-D-fructofuranose + ATP in the intracellular. ATP:D-fructose 6-phosphotransferase (EC 2.7.1.1, 2.7.1.4), encoded by Desru_0609 or Desru_3131. KEGG R00760, R00867.

Genes: Desru_0728, Desru_0609, MetaCyc_GCNL_812_MONOMER, Desru_3647, MetaCyc_GCNL_3907_MONOMER, Desru_3131, Desru_1967, MetaCyc_GCNL_2198_MONOMER, Desru_2586, Desru_2587, MetaCyc_GCNL_2826_MONOMER, MetaCyc_GCNL_2825_MONOMER, Desru_2588, Desru_2651, Desru_3469, Desru_2583, Desru_2585, MetaCyc_GCNL_3904_MONOMER